Path2Models BMID000000141968: genome-scale metabolic model of Rahnella aquatilis HX2
Generated automatically from KEGG and MetaCyc with the SuBliMinaL Toolbox for the Path2Models project (PMID 24180668). The file also holds 1155 placeholder transport steps without genes, one for each metabolite, which are not listed.

The model has 1245 reactions, 2252 metabolites and 904 genes. Metabolites by compartment: intracellular 1110, extracellular 1109, biomass 33.
The model assigns no subsystems; reactions are grouped by the KEGG pathway of their KEGG reaction, so a group may be only a fragment of its pathway. Arrows are two-way because the pipeline did not curate directions.

Subsystems (reactions, genes):
- Purine metabolism: 109, 88
- Pyrimidine metabolism: 79, 58
- Arginine and proline metabolism: 57, 51
- Glycolysis / Gluconeogenesis: 45, 60
- Amino sugar and nucleotide sugar metabolism: 45, 45
- Cysteine and methionine metabolism: 45, 38
- Pyruvate metabolism: 42, 60
- Starch and sucrose metabolism: 37, 50
- Glycine, serine and threonine metabolism: 35, 39
- Phenylalanine, tyrosine and tryptophan biosynthesis: 32, 28
- Galactose metabolism: 31, 30
- Ubiquinone and other terpenoid-quinone biosynthesis: 31, 24
- Alanine, aspartate and glutamate metabolism: 31, 31
- Glyoxylate and dicarboxylate metabolism: 30, 34
- Glycerophospholipid metabolism: 30, 22
- Pentose phosphate pathway: 29, 38
- Methane metabolism: 28, 45
- Fatty acid biosynthesis: 28, 24
- Carbon fixation pathways in prokaryotes: 27, 60
- Folate biosynthesis: 27, 18
- Fructose and mannose metabolism: 26, 32
- Fatty acid degradation: 26, 12
- One carbon pool by folate: 26, 18
- Porphyrin and chlorophyll metabolism: 26, 24
- Citrate cycle (TCA cycle): 25, 39
- Pentose and glucuronate interconversions: 25, 25
- Valine, leucine and isoleucine biosynthesis: 24, 18
- Aminoacyl-tRNA biosynthesis: 24, 25
- Reactions with no subsystem: 21, 57
- Lipopolysaccharide biosynthesis: 21, 18
- Carbon fixation in photosynthetic organisms: 20, 26
- Pantothenate and CoA biosynthesis: 20, 24
- Fatty acid elongation: 19, 9
- Nicotinate and nicotinamide metabolism: 19, 15
- Butanoate metabolism: 18, 34
- Nitrogen metabolism: 18, 26
- Glutathione metabolism: 17, 23
- Valine, leucine and isoleucine degradation: 16, 12
- Lysine biosynthesis: 16, 25
- Vitamin B6 metabolism: 16, 8
- Propanoate metabolism: 15, 20
- Histidine metabolism: 15, 15
- Terpenoid backbone biosynthesis: 15, 11
- Biotin metabolism: 15, 20
- Peptidoglycan biosynthesis: 14, 11
- Ascorbate and aldarate metabolism: 13, 20
- Sulfur metabolism: 13, 13
- Selenocompound metabolism: 13, 16
- Thiamine metabolism: 13, 12
- Phenylalanine metabolism: 12, 17
- Riboflavin metabolism: 12, 10
- Glycerolipid metabolism: 11, 14
- Benzoate degradation: 10, 12
- Cyanoamino acid metabolism: 10, 10
- Biosynthesis of unsaturated fatty acids: 9, 19
- Aminobenzoate degradation: 9, 11
- Lysine degradation: 7, 10
- Tyrosine metabolism: 7, 12
- D-Glutamine and D-glutamate metabolism: 7, 10
- C5-Branched dibasic acid metabolism: 7, 14
- Chlorocyclohexane and chlorobenzene degradation: 7, 2
- Streptomycin biosynthesis: 7, 8
- beta-Alanine metabolism: 6, 7
- Lipoic acid metabolism: 6, 3
- Tryptophan metabolism: 5, 9
- Taurine and hypotaurine metabolism: 5, 11
- Phosphonate and phosphinate metabolism: 5, 9
- Sphingolipid metabolism: 5, 4
- Inositol phosphate metabolism: 4, 3
- Chloroalkane and chloroalkene degradation: 4, 9
- D-Alanine metabolism: 4, 8
- Polyketide sugar unit biosynthesis: 4, 4
- Ether lipid metabolism: 4, 1
- Arachidonic acid metabolism: 4, 6
- Phenylpropanoid biosynthesis: 4, 4
- Glucosinolate biosynthesis: 3, 3
- D-Arginine and D-ornithine metabolism: 3, 1
- Butirosin and neomycin biosynthesis: 3, 2
- Toluene degradation: 3, 2
- Nitrotoluene degradation: 3, 3
- Biosynthesis of siderophore group nonribosomal peptides: 2, 2
- Geraniol degradation: 2, 3
- Novobiocin biosynthesis: 2, 6
- Isoquinoline alkaloid biosynthesis: 2, 5
- Tropane, piperidine and pyridine alkaloid biosynthesis: 2, 5
- Caprolactam degradation: 2, 4
- Dioxin degradation: 2, 3
- Xylene degradation: 2, 3
- Fluorobenzoate degradation: 2, 1
- alpha-Linolenic acid metabolism: 2, 1
- Polycyclic aromatic hydrocarbon degradation: 2, 1
- Naphthalene degradation: 2, 4
- Atrazine degradation: 2, 2
- Limonene and pinene degradation: 2, 3
- Retinol metabolism: 2, 2
- Benzoxazinoid biosynthesis: 1, 1
- Biosynthesis of vancomycin group antibiotics: 1, 1
- Tetracycline biosynthesis: 1, 4
- Aflatoxin biosynthesis: 1, 4
- Biosynthesis of type II polyketide products: 1, 1
- Linoleic acid metabolism: 1, 1
- Zeatin biosynthesis: 1, 1
- Biosynthesis of ansamycins: 1, 4

Biomass reaction BIOMASS_REACTION: glycine + L-tyrosine zwitterion + L-aspartate(1-) + L-lysinium(1+) + L-threonine zwitterion + L-isoleucine zwitterion + L-leucine zwitterion + L-valine zwitterion + L-argininium(1+) + L-asparagine zwitterion + glutamate(1-) + L-glutamine zwitterion + L-proline + L-histidine zwitterion + L-alanine zwitterion + L-serine + L-cysteine zwitterion + L-methionine zwitterion + L-phenylalanine + L-tryptophan zwitterion + AMP + GMP(3-) + CMP + UMP(2-) + dAMP + dGMP(2-) + dCMP(2-) + dTMP + glycogen + ATP => ADP + phosphate + biomass